# De Novo Triacylglycerol Biosynthesis TG(18:3(9Z,12Z,15Z)/18:4(6Z,9Z,12Z,15Z)/24:1(15Z)) (SMP0091131, PW092151)

Organism: Rattus norvegicus
Category: Metabolic

## Description
A triglyceride (TG, triacylglycerol, TAG, or triacylglyceride) is an ester derived from glycerol and three fatty acids. Triglycerides are the main constituents of body fat in humans and other animals, as well as vegetable fat. They are also present in the blood to enable the bidirectional transference of adipose fat and blood glucose from the liver, and are a major component of human skin oils (Wikipedia). De novo biosynthesis of triglycerides is also known as the phosphatidic acid pathway, and it is mainly associated with the liver and adipose tissue. All membrane-localized enzymes are coloured dark green in the image. First, dihydroxyacetone phosphate (or glycerone phosphate) from glycolysis is used by the cytosolic enzyme glycerol-3-phosphate dehydrogenase [NAD(+)] to synthesize sn-glycerol 3-phosphate. Second, the mitochondrial outer membrane enzyme glycerol-3-phosphate acyltransferase esterifies an acyl-group to the sn-1 position of sn-glycerol 3-phosphate to form 1-acyl-sn-glycerol 3-phosphate (lysophosphatidic acid or LPA). The next three steps are localized to the endoplasmic reticulum membrane. The enzyme 1-acyl-sn-glycerol-3-phosphate acyltransferase converts LPA into phosphatidic acid (1,2-diacyl-sn-glycerol 3-phosphate) by esterifying an acyl-group to the sn-2 position of the glycerol backbone. Next, magnesium-dependent phosphatidate phosphatase catalyzes the conversion of phosphatidic acid into diacylglycerol. Last, the enzyme diacylglycerol O-acyltransferase synthesizes triacylglycerol from diacylglycerol and a fatty acyl-CoA.

## Proteins
Glycerol-3-phosphate dehydrogenase [NAD(+)] (Gpd1l, D3ZAP9); Glycerol-3-phosphate acyltransferase 2, mitochondrial (Gpat2, D3ZI76); 1-acylglycerol-3-phosphate O-acyltransferase 1; Lipin 2; Diacylglycerol O-acyltransferase 1 (Dgat1, Q9ERM3)

## Metabolites
Coenzyme A; DG(18:3(9Z,12Z,15Z)/18:4(6Z,9Z,12Z,15Z)/0:0); Dihydroxyacetone phosphate; Glycerol 3-phosphate; Hydrogen Ion; LPA(18:3(9Z,12Z,15Z)/0:0); NAD; NADH; Nervonoyl-CoA; PA(18:3(9Z,12Z,15Z)/18:4(6Z,9Z,12Z,15Z)); Phosphate; Stearidonoyl-CoA; TG(18:3(9Z,12Z,15Z)/18:4(6Z,9Z,12Z,15Z)/24:1(15Z)); Water; alpha-Linolenoyl-CoA

## Reactions
1. NADH + Dihydroxyacetone phosphate + Hydrogen Ion => NAD + Glycerol 3-phosphate; catalysed by Glycerol-3-phosphate dehydrogenase [NAD(+)], cytoplasmic (Gpd1l)
2. alpha-Linolenoyl-CoA + Glycerol 3-phosphate => Coenzyme A + LPA(18:3(9Z,12Z,15Z)/0:0); catalysed by Glycerol-3-phosphate acyltransferase 2, mitochondrial (Gpat2)
3. Transport: LPA(18:3(9Z,12Z,15Z)/0:0) [Mitochondrial Outer Membrane] => LPA(18:3(9Z,12Z,15Z)/0:0) [Endoplasmic Reticulum Membrane]
4. LPA(18:3(9Z,12Z,15Z)/0:0) + Stearidonoyl-CoA => Coenzyme A + PA(18:3(9Z,12Z,15Z)/18:4(6Z,9Z,12Z,15Z)); catalysed by 1-acylglycerol-3-phosphate O-acyltransferase 1
5. Water + PA(18:3(9Z,12Z,15Z)/18:4(6Z,9Z,12Z,15Z)) => DG(18:3(9Z,12Z,15Z)/18:4(6Z,9Z,12Z,15Z)/0:0) + Phosphate; catalysed by Lipin 2
6. Nervonoyl-CoA + DG(18:3(9Z,12Z,15Z)/18:4(6Z,9Z,12Z,15Z)/0:0) => TG(18:3(9Z,12Z,15Z)/18:4(6Z,9Z,12Z,15Z)/24:1(15Z)) + Coenzyme A; catalysed by Diacylglycerol O-acyltransferase (Dgat1)

## Linked pathways
Glycolysis via Dihydroxyacetone phosphate